# Nucleotide metabolism - Streptococcus suis SC070731 (serotype 2)
KEGG pathway ssus01232
Organism: Streptococcus suis SC070731 (serotype 2) (Prokaryotes > Bacteria > Bacilli > Streptococcus)
Derived from the reference map by orthology, which does not show that the pathway is active here.
Class: Pathway map

[Deoxyribonucleotide biosynthesis, ADP/GDP/CDP/UDP => dATP/dGTP/dCTP/dUTP (module M00053, complete in this genome)]
(1) ADP => dADP. dADP + Thioredoxin disulfide + H2O <=> Thioredoxin + ADP (R02017, EC 1.17.4.1). Catalysed by ribonucleoside-diphosphate reductase alpha chain: NJAUSS_1116; ribonucleoside-diphosphate reductase beta chain: NJAUSS_1117.
(2) dADP <=> dATP. ATP + dADP <=> ADP + dATP (R01137, EC 2.7.4.6). Catalysed by nucleoside-diphosphate kinase: NJAUSS_0878.
(3) New starting compound: GDP => dGDP. dGDP + Thioredoxin disulfide + H2O <=> GDP + Thioredoxin (R02019, EC 1.17.4.1). Catalysed by ribonucleoside-diphosphate reductase alpha chain: NJAUSS_1116; ribonucleoside-diphosphate reductase beta chain: NJAUSS_1117.
(4) dGDP <=> dGTP. ATP + dGDP <=> ADP + dGTP (R01857, EC 2.7.4.6). Catalysed by nucleoside-diphosphate kinase: NJAUSS_0878.
(5) New starting compound: CDP => dCDP. dCDP + Thioredoxin disulfide + H2O <=> Thioredoxin + CDP (R02024, EC 1.17.4.1). Catalysed by ribonucleoside-diphosphate reductase alpha chain: NJAUSS_1116; ribonucleoside-diphosphate reductase beta chain: NJAUSS_1117.
(6) dCDP <=> dCTP. ATP + dCDP <=> ADP + dCTP (R02326, EC 2.7.4.6). Catalysed by nucleoside-diphosphate kinase: NJAUSS_0878.
(7) New starting compound: UDP <=> dUDP. dUDP + Thioredoxin disulfide + H2O <=> Thioredoxin + UDP (R02018, EC 1.17.4.1). Catalysed by ribonucleoside-diphosphate reductase alpha chain: NJAUSS_1116; ribonucleoside-diphosphate reductase beta chain: NJAUSS_1117.
(8) dUDP <=> dUTP. ATP + dUDP <=> ADP + dUTP (R02331, EC 2.7.4.6). Catalysed by nucleoside-diphosphate kinase: NJAUSS_0878.

[Pyrimidine deoxyribonucleotide biosynthesis, UDP => dTTP (module M00938, complete in this genome)]
(1) UDP <=> dUDP. Reaction R02018 (NJAUSS_1116, NJAUSS_1117), as in step 7 of module M00053.
(2) dUDP <=> dUTP. Reaction R02331 (NJAUSS_0878), as in step 8 of module M00053.
(3) dUTP => dUMP. dUTP + H2O <=> dUMP + Diphosphate (R02100, EC 3.6.1.23). Catalysed by dUTP diphosphatase: NJAUSS_1877.
(4) dUMP => dTMP. dUMP + 5,10-Methylenetetrahydrofolate <=> Dihydrofolate + dTMP (R02101, EC 2.1.1.45). Catalysed by thymidylate synthase: NJAUSS_0874.
(5) dTMP => dTDP. ATP + dTMP <=> ADP + dTDP (R02094, EC 2.7.4.9). Catalysed by dTMP kinase: NJAUSS_0720.
(6) dTDP <=> dTTP. ATP + dTDP <=> ADP + dTTP (R02093, EC 2.7.4.6). Catalysed by nucleoside-diphosphate kinase: NJAUSS_0878.

[Guanine ribonucleotide biosynthesis, IMP => GDP,GTP (module M00050, complete in this genome)]
(1) IMP => Xanthosine 5'-phosphate. IMP + NAD+ + H2O <=> Xanthosine 5'-phosphate + NADH + H+ (R01130, EC 1.1.1.205). Catalysed by IMP dehydrogenase: NJAUSS_2000.
(2) Xanthosine 5'-phosphate => GMP. ATP + Xanthosine 5'-phosphate + Ammonia <=> AMP + Diphosphate + GMP (R01230, EC 6.3.5.2). Catalysed by GMP synthase (glutamine-hydrolysing): NJAUSS_0898. Alternatively: ATP + Xanthosine 5'-phosphate + L-Glutamine + H2O <=> AMP + Diphosphate + GMP + L-Glutamate (R01231, EC 6.3.5.2). Catalysed by GMP synthase (glutamine-hydrolysing): NJAUSS_0898.
(3) GMP <=> GDP. ATP + GMP <=> ADP + GDP (R00332, EC 2.7.4.8). Catalysed by guanylate kinase: NJAUSS_0390.
(4) GDP <=> GTP. ATP + GDP <=> ADP + GTP (R00330, EC 2.7.4.6). Catalysed by nucleoside-diphosphate kinase: NJAUSS_0878.

[Pyrimidine ribonucleotide biosynthesis, UMP => UDP/UTP,CDP/CTP (module M00052, complete in this genome)]
(1) UMP <=> UDP. ATP + UMP <=> ADP + UDP (R00158, EC 2.7.4.22). Catalysed by uridylate kinase: NJAUSS_1222.
(2) UDP <=> UTP. ATP + UDP <=> ADP + UTP (R00156, EC 2.7.4.6). Catalysed by nucleoside-diphosphate kinase: NJAUSS_0878.
(3) UTP => CTP. ATP + UTP + Ammonia <=> ADP + Orthophosphate + CTP (R00571, EC 6.3.4.2). Catalysed by CTP synthase: NJAUSS_0317. Alternatively: ATP + UTP + L-Glutamine + H2O <=> ADP + Orthophosphate + CTP + L-Glutamate (R00573, EC 6.3.4.2). Catalysed by CTP synthase: NJAUSS_0317.
(4) CTP <=> CDP. ATP + CDP <=> ADP + CTP (R00570, EC 2.7.4.6). Catalysed by nucleoside-diphosphate kinase: NJAUSS_0878.

[Adenine ribonucleotide biosynthesis, IMP => ADP,ATP (module M00049, complete in this genome)]
(1) IMP => N6-(1,2-Dicarboxyethyl)-AMP. GTP + IMP + L-Aspartate <=> GDP + Orthophosphate + N6-(1,2-Dicarboxyethyl)-AMP (R01135, EC 6.3.4.4). Catalysed by adenylosuccinate synthase: NJAUSS_1811.
(2) N6-(1,2-Dicarboxyethyl)-AMP => AMP. N6-(1,2-Dicarboxyethyl)-AMP <=> Fumarate + AMP (R01083, EC 4.3.2.2). Catalysed by adenylosuccinate lyase: NJAUSS_0055.
(3) AMP <=> ADP. ATP + AMP <=> 2 ADP (R00127, EC 2.7.4.3). Catalysed by adenylate kinase: NJAUSS_0101.
(4) ADP <=> ATP. ATP + NDP <=> ADP + Nucleoside triphosphate (R00331, EC 2.7.4.6). Catalysed by nucleoside-diphosphate kinase: NJAUSS_0878.

[Adenine ribonucleotide degradation, AMP => Urate (module M00958, partly present)]
(1) AMP => IMP. Reaction R00181. No gene is listed for this step.
(2) IMP => Inosine. IMP + H2O <=> Inosine + Orthophosphate (R01126, EC 3.1.3.5). Catalysed by 5'-nucleotidase: NJAUSS_1422; 2',3'-cyclic-nucleotide 2'-phosphodiesterase / 3'-nucleotidase / 5'-nucleotidase: NJAUSS_0941; 5'-nucleotidase / UDP-sugar diphosphatase: NJAUSS_1945.
(3) From the substrate of step 1: AMP => Adenosine. AMP + H2O <=> Adenosine + Orthophosphate (R00183, EC 3.1.3.5). Catalysed by 5'-nucleotidase: NJAUSS_1422; 2',3'-cyclic-nucleotide 2'-phosphodiesterase / 3'-nucleotidase / 5'-nucleotidase: NJAUSS_0941; 5'-nucleotidase / UDP-sugar diphosphatase: NJAUSS_1945.
(4) Adenosine => Inosine. Adenosine + H2O <=> Inosine + Ammonia (R01560, EC 3.5.4.4). Catalysed by adenosine deaminase: NJAUSS_0506.
(5) Inosine <=> Hypoxanthine. Inosine + Orthophosphate <=> Hypoxanthine + alpha-D-Ribose 1-phosphate (R01863, EC 2.4.2.1). Catalysed by purine-nucleoside phosphorylase: NJAUSS_1340; purine-nucleoside phosphorylase: NJAUSS_1339.
(6) Hypoxanthine => Xanthine. Reaction R01768 or R01769. No gene is listed for this step.
(7) Xanthine => Urate. Reaction R02103 or R02107. No gene is listed for this step.

[Guanine ribonucleotide degradation, GMP => Urate (module M00959, partly present)]
(1) GMP => Guanosine. GMP + H2O <=> Guanosine + Orthophosphate (R01227, EC 3.1.3.5). Catalysed by 5'-nucleotidase: NJAUSS_1422; 2',3'-cyclic-nucleotide 2'-phosphodiesterase / 3'-nucleotidase / 5'-nucleotidase: NJAUSS_0941; 5'-nucleotidase / UDP-sugar diphosphatase: NJAUSS_1945.
(2) Guanosine <=> Guanine. Guanosine + Orthophosphate <=> Guanine + alpha-D-Ribose 1-phosphate (R02147, EC 2.4.2.1). Catalysed by purine-nucleoside phosphorylase: NJAUSS_1340; purine-nucleoside phosphorylase: NJAUSS_1339.
(3) Guanine => Xanthine. Reaction R01676. No gene is listed for this step.
(4) Xanthine => Urate. Reaction R02103 or R02107. No gene is listed for this step.

[Further reactions]
- Adenine <=> AMP. AMP + Diphosphate <=> Adenine + 5-Phospho-alpha-D-ribose 1-diphosphate (R00190, EC 2.4.2.7). Catalysed by adenine phosphoribosyltransferase: NJAUSS_1205.
- Hypoxanthine => IMP. IMP + Diphosphate <=> Hypoxanthine + 5-Phospho-alpha-D-ribose 1-diphosphate (R01132, EC 2.4.2.8). Catalysed by hypoxanthine phosphoribosyltransferase: NJAUSS_0013.
- GMP => IMP. IMP + Ammonia + NADP+ <=> GMP + NADPH + H+ (R01134, EC 1.7.1.7). Catalysed by GMP reductase: NJAUSS_0856.
- dGTP => Deoxyguanosine. dGTP + H2O <=> Deoxyguanosine + Triphosphate (R01856, EC 3.1.5.1). Catalysed by dGTPase: NJAUSS_0340.
- dGMP => Deoxyguanosine. dGMP + H2O <=> Deoxyguanosine + Orthophosphate (R01968, EC 3.1.3.5). Catalysed by 5'-nucleotidase: NJAUSS_1422; 2',3'-cyclic-nucleotide 2'-phosphodiesterase / 3'-nucleotidase / 5'-nucleotidase: NJAUSS_0941; 5'-nucleotidase / UDP-sugar diphosphatase: NJAUSS_1945.
- Deoxyguanosine <=> Guanine. Deoxyguanosine + Orthophosphate <=> Guanine + 2-Deoxy-D-ribose 1-phosphate (R01969, EC 2.4.2.1). Catalysed by purine-nucleoside phosphorylase: NJAUSS_1340; purine-nucleoside phosphorylase: NJAUSS_1339.
- Guanine => GMP. GMP + Diphosphate <=> Guanine + 5-Phospho-alpha-D-ribose 1-diphosphate (R01229, EC 2.4.2.8). Catalysed by hypoxanthine phosphoribosyltransferase: NJAUSS_0013.
- dGMP <=> dGDP. ATP + dGMP <=> ADP + dGDP (R02090, EC 2.7.4.8). Catalysed by guanylate kinase: NJAUSS_0390.
- Uracil => UMP. UMP + Diphosphate <=> Uracil + 5-Phospho-alpha-D-ribose 1-diphosphate (R00966, EC 2.4.2.9). Catalysed by uracil phosphoribosyltransferase: NJAUSS_1434; pyrimidine operon attenuation protein / uracil phosphoribosyltransferase: NJAUSS_0832.
- UMP => Uridine. UMP + H2O <=> Uridine + Orthophosphate (R00963, EC 3.1.3.5, 3.1.3.-). Catalysed by 5'-nucleotidase: NJAUSS_1422; 2',3'-cyclic-nucleotide 2'-phosphodiesterase / 3'-nucleotidase / 5'-nucleotidase: NJAUSS_0941; 5'-nucleotidase / UDP-sugar diphosphatase: NJAUSS_1945; pyrimidine 5'-nucleotidase: NJAUSS_0793.
- Uridine => UMP. ATP + Uridine <=> ADP + UMP (R00964, EC 2.7.1.48). Catalysed by uridine kinase: NJAUSS_1509.
- Uridine => UMP. GTP + Uridine <=> GDP + UMP (R00968, EC 2.7.1.48). Catalysed by uridine kinase: NJAUSS_1509.
- Uridine <=> Uracil. Uridine + Orthophosphate <=> Uracil + alpha-D-Ribose 1-phosphate (R01876, EC 2.4.2.2, 2.4.2.3). Catalysed by pyrimidine-nucleoside phosphorylase: NJAUSS_1011; uridine phosphorylase: NJAUSS_0788.
- CMP => Cytidine. CMP + H2O <=> Cytidine + Orthophosphate (R00511, EC 3.1.3.5, 3.1.3.-). Catalysed by 5'-nucleotidase: NJAUSS_1422; 2',3'-cyclic-nucleotide 2'-phosphodiesterase / 3'-nucleotidase / 5'-nucleotidase: NJAUSS_0941; 5'-nucleotidase / UDP-sugar diphosphatase: NJAUSS_1945; pyrimidine 5'-nucleotidase: NJAUSS_0793.
- Cytidine => CMP. ATP + Cytidine <=> ADP + CMP (R00513, EC 2.7.1.48). Catalysed by uridine kinase: NJAUSS_1509.
- CMP <=> CDP. ATP + CMP <=> ADP + CDP (R00512, EC 2.7.4.25). Catalysed by CMP/dCMP kinase: NJAUSS_1173.
- Cytidine => CMP. GTP + Cytidine <=> GDP + CMP (R00517, EC 2.7.1.48). Catalysed by uridine kinase: NJAUSS_1509.
- Cytidine => Uridine. Cytidine + H2O <=> Uridine + Ammonia (R01878, EC 3.5.4.5). Catalysed by cytidine deaminase: NJAUSS_1009.
- Cytidine <=> Cytosine. Cytidine + Orthophosphate <=> Cytosine + alpha-D-Ribose 1-phosphate (R02296, EC 2.4.2.2). Catalysed by pyrimidine-nucleoside phosphorylase: NJAUSS_1011.
- dCMP => dUMP. dCMP + H2O <=> dUMP + Ammonia (R01663, EC 3.5.4.12). Catalysed by dCMP deaminase: NJAUSS_1500.
- dUMP => dUDP. ATP + dUMP <=> ADP + dUDP (R02098, EC 2.7.4.9). Catalysed by dTMP kinase: NJAUSS_0720.
- dUMP => Deoxyuridine. dUMP + H2O <=> Deoxyuridine + Orthophosphate (R02102, EC 3.1.3.5, 3.1.3.-). Catalysed by 5'-nucleotidase: NJAUSS_1422; 2',3'-cyclic-nucleotide 2'-phosphodiesterase / 3'-nucleotidase / 5'-nucleotidase: NJAUSS_0941; 5'-nucleotidase / UDP-sugar diphosphatase: NJAUSS_1945; pyrimidine 5'-nucleotidase: NJAUSS_0793.
- Deoxyuridine => dUMP. ATP + Deoxyuridine <=> ADP + dUMP (R02099, EC 2.7.1.21). Catalysed by thymidine kinase: NJAUSS_0883.
- dCMP => Deoxycytidine. dCMP + H2O <=> Deoxycytidine + Orthophosphate (R01664, EC 3.1.3.5, 3.1.3.-). Catalysed by 5'-nucleotidase: NJAUSS_1422; 2',3'-cyclic-nucleotide 2'-phosphodiesterase / 3'-nucleotidase / 5'-nucleotidase: NJAUSS_0941; 5'-nucleotidase / UDP-sugar diphosphatase: NJAUSS_1945; pyrimidine 5'-nucleotidase: NJAUSS_0793.
- dCMP <=> dCDP. ATP + dCMP <=> ADP + dCDP (R01665, EC 2.7.4.25). Catalysed by CMP/dCMP kinase: NJAUSS_1173.
- Deoxycytidine => Deoxyuridine. Deoxycytidine + H2O <=> Deoxyuridine + Ammonia (R02485, EC 3.5.4.5). Catalysed by cytidine deaminase: NJAUSS_1009.
- dTMP => Thymidine. dTMP + H2O <=> Thymidine + Orthophosphate (R01569, EC 3.1.3.5, 3.1.3.-). Catalysed by 5'-nucleotidase: NJAUSS_1422; 2',3'-cyclic-nucleotide 2'-phosphodiesterase / 3'-nucleotidase / 5'-nucleotidase: NJAUSS_0941; 5'-nucleotidase / UDP-sugar diphosphatase: NJAUSS_1945; pyrimidine 5'-nucleotidase: NJAUSS_0793.
- Thymidine => dTMP. ATP + Thymidine <=> ADP + dTMP (R01567, EC 2.7.1.21). Catalysed by thymidine kinase: NJAUSS_0883.
- Thymidine <=> Thymine. Thymidine + Orthophosphate <=> Thymine + 2-Deoxy-D-ribose 1-phosphate (R01570, EC 2.4.2.2). Catalysed by pyrimidine-nucleoside phosphorylase: NJAUSS_1011.
- dTTP => dTMP. dTTP + H2O <=> dTMP + Diphosphate (R11323, EC 3.6.1.-). Catalysed by nucleoside triphosphate pyrophosphatase: NJAUSS_0940.
- Adenosine <=> Adenine. Adenosine + Orthophosphate <=> Adenine + alpha-D-Ribose 1-phosphate (R01561, EC 2.4.2.1). Catalysed by purine-nucleoside phosphorylase: NJAUSS_1340; purine-nucleoside phosphorylase: NJAUSS_1339.
- Xanthine => Xanthosine 5'-phosphate. Xanthosine 5'-phosphate + Diphosphate <=> Xanthine + 5-Phospho-alpha-D-ribose 1-diphosphate (R02142, EC 2.4.2.8). Catalysed by hypoxanthine phosphoribosyltransferase: NJAUSS_0013.
- Xanthosine 5'-phosphate => Xanthosine. Xanthosine 5'-phosphate + H2O <=> Xanthosine + Orthophosphate (R02719, EC 3.1.3.5). Catalysed by 5'-nucleotidase: NJAUSS_1422; 2',3'-cyclic-nucleotide 2'-phosphodiesterase / 3'-nucleotidase / 5'-nucleotidase: NJAUSS_0941; 5'-nucleotidase / UDP-sugar diphosphatase: NJAUSS_1945.
- Xanthosine <=> Xanthine. Xanthosine + Orthophosphate <=> Xanthine + alpha-D-Ribose 1-phosphate (R02297, EC 2.4.2.1). Catalysed by purine-nucleoside phosphorylase: NJAUSS_1340; purine-nucleoside phosphorylase: NJAUSS_1339.
- ATP => dATP. ATP + Formate <=> dATP + CO2 + H2O (R11634, EC 1.1.98.6). Catalysed by ribonucleoside-triphosphate reductase (formate): NJAUSS_1946.
- GTP => dGTP. GTP + Formate <=> dGTP + CO2 + H2O (R11633, EC 1.1.98.6). Catalysed by ribonucleoside-triphosphate reductase (formate): NJAUSS_1946.
- UTP => UMP. UTP + H2O <=> UMP + Diphosphate (R00662, EC 3.6.1.-). Catalysed by nucleoside triphosphate pyrophosphatase: NJAUSS_0940.
- UTP => dUTP. UTP + Formate <=> dUTP + CO2 + H2O (R11635, EC 1.1.98.6). Catalysed by ribonucleoside-triphosphate reductase (formate): NJAUSS_1946.
- CTP => CMP. CTP + H2O <=> CMP + Diphosphate (R00515, EC 3.6.1.-). Catalysed by nucleoside triphosphate pyrophosphatase: NJAUSS_0940.
- CTP => dCTP. CTP + Formate <=> dCTP + CO2 + H2O (R11636, EC 1.1.98.6). Catalysed by ribonucleoside-triphosphate reductase (formate): NJAUSS_1946.
- XTP => Xanthosine 5'-phosphate. XTP + H2O <=> Xanthosine 5'-phosphate + Diphosphate (R02720, EC 3.6.1.66). Catalysed by XTP/dITP diphosphohydrolase: NJAUSS_1576.
- dIDP <=> dITP. ATP + dIDP <=> ADP + dITP (R03530, EC 2.7.4.6). Catalysed by nucleoside-diphosphate kinase: NJAUSS_0878.
- dITP => 2'-Deoxyinosine 5'-phosphate. dITP + H2O <=> 2'-Deoxyinosine 5'-phosphate + Diphosphate (R03531, EC 3.6.1.66). Catalysed by XTP/dITP diphosphohydrolase: NJAUSS_1576.
- 2'-Deoxyinosine 5'-phosphate => Deoxyinosine. 2'-Deoxyinosine 5'-phosphate + H2O <=> Deoxyinosine + Orthophosphate (R12958, EC 3.1.3.5). Catalysed by 5'-nucleotidase: NJAUSS_1422; 2',3'-cyclic-nucleotide 2'-phosphodiesterase / 3'-nucleotidase / 5'-nucleotidase: NJAUSS_0941; 5'-nucleotidase / UDP-sugar diphosphatase: NJAUSS_1945.
- Deoxyinosine <=> Hypoxanthine. Deoxyinosine + Orthophosphate <=> Hypoxanthine + 2-Deoxy-D-ribose 1-phosphate (R02748, EC 2.4.2.1). Catalysed by purine-nucleoside phosphorylase: NJAUSS_1340; purine-nucleoside phosphorylase: NJAUSS_1339.
- IDP <=> ITP. ATP + IDP <=> ADP + ITP (R00722, EC 2.7.4.6). Catalysed by nucleoside-diphosphate kinase: NJAUSS_0878.
- dAMP <=> dADP. ATP + dAMP <=> ADP + dADP (R01547, EC 2.7.4.3). Catalysed by adenylate kinase: NJAUSS_0101.
- dAMP => Deoxyadenosine. dAMP + H2O <=> Deoxyadenosine + Orthophosphate (R02088, EC 3.1.3.5). Catalysed by 5'-nucleotidase: NJAUSS_1422; 2',3'-cyclic-nucleotide 2'-phosphodiesterase / 3'-nucleotidase / 5'-nucleotidase: NJAUSS_0941; 5'-nucleotidase / UDP-sugar diphosphatase: NJAUSS_1945.
- Deoxyadenosine => Deoxyinosine. Deoxyadenosine + H2O <=> Deoxyinosine + Ammonia (R02556, EC 3.5.4.4). Catalysed by adenosine deaminase: NJAUSS_0506.
- Deoxyadenosine <=> Adenine. Deoxyadenosine + Orthophosphate <=> Adenine + 2-Deoxy-D-ribose 1-phosphate (R02557, EC 2.4.2.1). Catalysed by purine-nucleoside phosphorylase: NJAUSS_1340; purine-nucleoside phosphorylase: NJAUSS_1339.

[Modules complete in this genome]
- Adenine ribonucleotide biosynthesis, IMP => ADP,ATP (M00049)
- Guanine ribonucleotide biosynthesis, IMP => GDP,GTP (M00050)
- Pyrimidine ribonucleotide biosynthesis, UMP => UDP/UTP,CDP/CTP (M00052)
- Deoxyribonucleotide biosynthesis, ADP/GDP/CDP/UDP => dATP/dGTP/dCTP/dUTP (M00053)
- Pyrimidine deoxyribonucleotide biosynthesis, UDP => dTTP (M00938)
